Pathway: Sulfur cycle - Mycolicibacterium smegmatis INHR1
KEGG pathway msn01320
Organism: Mycolicibacterium smegmatis INHR1 (Prokaryotes > Bacteria > Actinomycetota > Mycolicibacterium)
Derived from the reference map by orthology, which does not show that the pathway is active here.
Class: Pathway map

Assimilatory sulfate reduction, sulfate => H2S (module M00176, complete in this genome):
1. Sulfate => Adenylyl sulfate. ATP + Sulfate <=> Diphosphate + Adenylyl sulfate (R00529, EC 2.7.7.4). Catalysed by bifunctional enzyme CysN/CysC: LI99_24625; sulfate adenylyltransferase subunit 2: LI99_24630.
2. Adenylyl sulfate => 3'-Phosphoadenylyl sulfate. ATP + Adenylyl sulfate <=> ADP + 3'-Phosphoadenylyl sulfate (R00509, EC 2.7.1.25). Catalysed by bifunctional enzyme CysN/CysC: LI99_24625.
3. 3'-Phosphoadenylyl sulfate => Sulfite. Thioredoxin + 3'-Phosphoadenylyl sulfate <=> Thioredoxin disulfide + Sulfite + Adenosine 3',5'-bisphosphate (R02021, EC 1.8.4.8). Catalysed by phosphoadenosine phosphosulfate reductase: LI99_22405.
4. Sulfite => Hydrogen sulfide. Hydrogen sulfide + 3 NADP+ + 3 H2O <=> Sulfite + 3 NADPH + 3 H+ (R00858, EC 1.8.1.2). Catalysed by sulfite reductase (NADPH) flavoprotein alpha-component: LI99_20860. Alternatively: Hydrogen sulfide + 6 Oxidized ferredoxin + 3 H2O <=> Sulfite + 6 Reduced ferredoxin + 6 H+ (R00859, EC 1.8.7.1). Catalysed by sulfite reductase (ferredoxin): LI99_22400.

Further reactions:
- Hydrogen sulfide => L-Cysteine. O-Acetyl-L-serine + Hydrogen sulfide <=> L-Cysteine + Acetate (R00897, EC 2.5.1.47). Catalysed by cysteine synthase: LI99_30675.

Modules complete in this genome:
- Cysteine biosynthesis, serine => cysteine (M00021)
- Assimilatory sulfate reduction, sulfate => H2S (M00176)
